One subsystem of SRR9206183.asm1 (Gibbons-Lab/2021_microbiome_course_data), a genome-scale metabolic model of an organism or community that the file does not name: 15 reactions and 21 genes.
The model file names no subsystems; reactions are grouped by the subsystem or pathway that their identifiers have in BiGG, VMH, KEGG or MetaCyc, so a group may be only a fragment of its pathway.

- L-Aspartate + ATP <=> 4-Phospho-L-aspartate + ADP in the cytosol. Aspartate kinase (EC 2.7.2.4), encoded by k141_150_8 or k141_33_19.
- L-Aspartate 4-semialdehyde + Nicotinamide adenine dinucleotide phosphate + Phosphate <=> 4-Phospho-L-aspartate + H+ + Nicotinamide adenine dinucleotide phosphate - reduced in the cytosol. Aspartate-semialdehyde dehydrogenase (EC 1.2.1.11), encoded by k141_42_65.
- L-Allo-threonine + Nicotinamide adenine dinucleotide phosphate <=> L-2-Amino-3-oxobutanoate + H+ + Nicotinamide adenine dinucleotide phosphate - reduced in the cytosol. L-allo-threonine dehydrogenase (EC 1.1.1.381), encoded by k141_117_28.
- L-Homoserine + Nicotinamide adenine dinucleotide phosphate <=> L-Aspartate 4-semialdehyde + H+ + Nicotinamide adenine dinucleotide phosphate - reduced in the cytosol. Homoserine dehydrogenase (NADPH) (EC 1.1.1.3), encoded by k141_150_8.
- L-Aspartate 4-semialdehyde + Pyruvate => 2,3-Dihydrodipicolinate + 2 H2O + H+ in the cytosol. Dihydrodipicolinate synthase, encoded by k141_72_121.
- 2,3-Dihydrodipicolinate + H+ + Nicotinamide adenine dinucleotide phosphate - reduced => Nicotinamide adenine dinucleotide phosphate + 2,3,4,5-Tetrahydrodipicolinate in the cytosol. Dihydrodipicolinate reductase (NADPH) (EC 1.3.1.26), encoded by k141_40_20.
- H2O + Succinyl-CoA + 2,3,4,5-Tetrahydrodipicolinate => Coenzyme A + N-Succinyl-2-L-amino-6-oxoheptanedioate in the cytosol. Tetrahydrodipicolinate succinylase (EC 2.3.1.117), encoded by k141_26_19 or k141_48_47.
- 2-Oxoglutarate + N-Succinyl-LL-2,6-diaminoheptanedioate <=> L-Glutamate + N-Succinyl-2-L-amino-6-oxoheptanedioate in the cytosol. Succinyldiaminopimelate transaminase (EC 2.6.1.17), encoded by k141_109_39 or k141_111_62 or k141_121_38 or k141_46_33 or k141_49_101.
- H2O + N-Succinyl-LL-2,6-diaminoheptanedioate => LL-2,6-Diaminoheptanedioate + Succinate in the cytosol. Succinyl-diaminopimelate desuccinylase (EC 3.5.1.18), encoded by k141_153_251.
- LL-2,6-Diaminoheptanedioate <=> Meso-2,6-Diaminoheptanedioate in the cytosol. Diaminopimelate epimerase (EC 5.1.1.7), encoded by k141_87_12.
- Meso-2,6-Diaminoheptanedioate + H+ => CO2 + L-Lysine in the cytosol. Diaminopimelate decarboxylase (EC 4.1.1.20), encoded by k141_33_18.
- H+ + L-Lysine => 1,5-Diaminopentane + CO2 in the cytosol. Lysine decarboxylase (EC 4.1.1.18), encoded by k141_41_45.
- L-Allo-threonine => Acetaldehyde + Glycine in the cytosol. L-allo-Threonine Aldolase, encoded by k141_34_47 or k141_84_96.
- H2O + O-Phospho-L-homoserine => Phosphate + L-Threonine in the cytosol. Threonine synthase (EC 4.2.3.1), encoded by k141_150_10.
- L-Threonine => Acetaldehyde + Glycine in the cytosol. Threonine aldolase (EC 4.1.2.48, 4.1.2.5), encoded by k141_34_47 or k141_48_17 or k141_84_96.

Genes: k141_42_65, k141_150_8, k141_33_19, k141_117_28, k141_33_18, k141_87_12, k141_40_20, k141_72_121, k141_41_45, k141_153_251, k141_109_39, k141_111_62, k141_121_38, k141_46_33, k141_49_101, k141_26_19, k141_48_47, k141_34_47, k141_48_17, k141_84_96, k141_150_10

Subsystem: Threonine and Lysine Metabolism